Cardiolipin Biosynthesis CL(22:5(4Z,7Z,10Z,13Z,16Z)/18:4(6Z,9Z,12Z,15Z)/16:1(9Z)/18:4(6Z,9Z,12Z,15Z)) (SMP0244668)

Organism: Homo sapiens
Category: Metabolite Pathway / Metabolic

Summary:
Cardiolipin (CL) is an important component of the inner mitochondrial membrane where it constitutes about 20% of the total lipid composition. It is essential for the optimal function of numerous enzymes that are involved in mitochondrial energy metabolism (Wikipedia). Cardiolipin biosynthesis occurs mainly in the mitochondria, but there also exists an alternative synthesis route for CDP-diacylglycerol that takes place in the endoplasmic reticulum. This second route may supplement this pathway. All membrane-localized enzymes are coloured dark green in the image. First, dihydroxyacetone phosphate (or glycerone phosphate) from glycolysis is used by the cytosolic enzyme glycerol-3-phosphate dehydrogenase [NAD(+)] to synthesize sn-glycerol 3-phosphate. Second, the mitochondrial outer membrane enzyme glycerol-3-phosphate acyltransferase esterifies an acyl-group to the sn-1 position of sn-glycerol 3-phosphate to form 1-acyl-sn-glycerol 3-phosphate (lysophosphatidic acid or LPA). Third, the enzyme 1-acyl-sn-glycerol-3-phosphate acyltransferase converts LPA into phosphatidic acid (PA or 1,2-diacyl-sn-glycerol 3-phosphate) by esterifying an acyl-group to the sn-2 position of the glycerol backbone. PA is then transferred to the inner mitochondrial membrane to continue cardiolipin synthesis. Fourth, magnesium-dependent phosphatidate cytidylyltransferase catalyzes the conversion of PA into CDP-diacylglycerol. Fifth, CDP-diacylglycerol--glycerol-3-phosphate 3-phosphatidyltransferase synthesizes phosphatidylglycerophosphate (PGP). Sixth, phosphatidylglycerophosphatase and protein-tyrosine phosphatase dephosphorylates PGP to form phosphatidylglycerol (PG). Last, cardiolipin synthase catalyzes the synthesis of cardiolipin by transferring a phosphatidyl group from a second CDP-diacylglycerol to PG. It requires a divalent metal cation cofactor.

Reactions among these elements:
1. Dihydroxyacetone phosphate + NADH => Glycerol 3-phosphate + NAD; catalyst: Glycerol-3-phosphate dehydrogenase [NAD(+)], cytoplasmic (GPD1)
2. Osbondoyl-CoA + Glycerol 3-phosphate => Coenzyme A + LysoPA(22:5(4Z,7Z,10Z,13Z,16Z)/0:0); catalyst: Glycerol-3-phosphate acyltransferase (GPAM)

Proteins:
Glycerol-3-phosphate dehydrogenase [NAD(+)], cytoplasmic (GPD1, P21695); 1-Acyl-sn-glycerol-3-phosphate acyltransferase epsilon (AGPAT5, Q9NUQ2); Phosphatidate cytidylyltransferase 2 (CDS2, O95674); CDP-diacylglycerol--glycerol-3-phosphate 3-phosphatidyltransferase, mitochondrial (PGS1, Q32NB8); Phosphatidylglycerophosphatase and protein-tyrosine phosphatase 1 (PTPMT1, Q8WUK0); Cardiolipin synthase (CRLS1, Q9UJA2); Glycerol-3-phosphate acyltransferase

Genes in the diagram:
GPAM

Metabolites:
Coenzyme A; Cytidine monophosphate; Cytidine triphosphate; Dihydroxyacetone phosphate; Glycerol 3-phosphate; Hydrogen Ion; LysoPA(22:5(4Z,7Z,10Z,13Z,16Z)/0:0); NAD; NADH; Osbondoyl-CoA; PA(22:5(4Z,7Z,10Z,13Z,16Z)/18:4(6Z,9Z,12Z,15Z)); PG(16:0/16:0); Phosphate; Pyrophosphate; Stearidonoyl-CoA; Water

References:
PMID 16678169, PMID 21173190, PMID 22409430, PMID 18238778, PMID 16460752, PMID 24549054, PMID 7772607, PMID 14702039, PMID 17974005